Organism: Rattus norvegicus
Category: Metabolite Pathway / Metabolic
Propagated by homology from SMP0018071

## Reactions among these elements
1. Dihydroxyacetone phosphate + NADH => Glycerol 3-phosphate + NAD; catalyst: Glycerol-3-phosphate dehydrogenase [NAD(+)], cytoplasmic
2. LysoPA(16:0/0:0) + Osbondoyl-CoA => Coenzyme A + PA(16:0/22:5(4Z,7Z,10Z,13Z,16Z)); catalyst: 1-Acyl-sn-glycerol-3-phosphate acyltransferase
3. PA(16:0/22:5(4Z,7Z,10Z,13Z,16Z)) + Water => DG(16:0/22:5(4Z,7Z,10Z,13Z,16Z)/0:0) + Phosphate; catalyst: Phosphatidate phosphatase
4. DG(16:0/22:5(4Z,7Z,10Z,13Z,16Z)/0:0) + Stearoyl-CoA => TG(16:0/22:5(4Z,7Z,10Z,13Z,16Z)/18:0) + Coenzyme A; catalyst: Diacylglycerol O-acyltransferase

## Proteins
Glycerol-3-phosphate dehydrogenase [NAD(+)], cytoplasmic (Gpd1, Q5I0F4)

## Metabolites
Coenzyme A; DG(16:0/22:5(4Z,7Z,10Z,13Z,16Z)/0:0); Dihydroxyacetone phosphate; Glycerol 3-phosphate; Hydrogen Ion; LysoPA(16:0/0:0); NAD; NADH; Osbondoyl-CoA; PA(16:0/22:5(4Z,7Z,10Z,13Z,16Z)); Phosphate; Stearoyl-CoA; TG(16:0/22:5(4Z,7Z,10Z,13Z,16Z)/18:0); Water

## Description
A triglyceride (TG, triacylglycerol, TAG, or triacylglyceride) is an ester derived from glycerol and three fatty acids. Triglycerides are the main constituents of body fat in humans and other animals, as well as vegetable fat. They are also present in the blood to enable the bidirectional transference of adipose fat and blood glucose from the liver, and are a major component of human skin oils. (Wikipedia) De novo biosynthesis of triglycerides is also known as the phosphatidic acid pathway, and it is mainly associated with the liver and adipose tissue. All membrane-localized enzymes are coloured dark green in the image. First, dihydroxyacetone phosphate (or glycerone phosphate) from glycolysis is used by the cytosolic enzyme glycerol-3-phosphate dehydrogenase [NAD(+)] to synthesize sn-glycerol 3-phosphate. Second, the mitochondrial outer membrane enzyme glycerol-3-phosphate acyltransferase esterifies an acyl-group to the sn-1 position of sn-glycerol 3-phosphate to form 1-acyl-sn-glycerol 3-phosphate (lysophosphatidic acid or LPA). The next three steps are localized to the endoplasmic reticulum membrane. The enzyme 1-acyl-sn-glycerol-3-phosphate acyltransferase converts LPA into phosphatidic acid (1,2-diacyl-sn-glycerol 3-phosphate) by esterifying an acyl-group to the sn-2 position of the glycerol backbone. Next, magnesium-dependent phosphatidate phosphatase catalyzes the conversion of phosphatidic acid into diacylglycerol. Last, the enzyme diacylglycerol O-acyltransferase synthesizes triacylglycerol from diacylglycerol and a fatty acyl-CoA.

## References
PMID 15057822, PMID 22673903

Pathway: De Novo Triacylglycerol Biosynthesis TG(16:0/22:5(4Z,7Z,10Z,13Z,16Z)/18:0) (SMP0168345)